One subsystem of m9-EX_sbt__D_e10.0-EX_arg__L_e10.0Context_Model (extrevaro/e-merlin), a genome-scale metabolic model of Escherichia coli str. K-12 substr. MG1655: 4 reactions and 5 genes.
The model file names no subsystems; reactions are grouped by the subsystem or pathway that their identifiers have in BiGG, VMH, KEGG or MetaCyc, so a group may be only a fragment of its pathway.

1. Isocitrate lyase, EC 4.1.3.1
   Isocitrate → Glyoxylate + Succinate  (cytosol)
   Genes: aceA [b4015]

2. Malate synthase, EC 2.3.3.9
   Acetyl-CoA + Glyoxylate + H2O → CoA + H+ + L-Malate  (cytosol)
   Genes: glcB [b2976] or aceB [b4014]

3. Malic enzyme (NADP), EC 1.1.1.40
   L-Malate + NADP+ → CO2 + NADPH + Pyruvate  (cytosol)
   Genes: maeB [b2463]

4. Phosphoenolpyruvate carboxykinase, EC 4.1.1.49
   ATP C10H12N5O13P3 + Oxaloacetate → ADP C10H12N5O10P2 + CO2 + Phosphoenolpyruvate  (cytosol)
   Genes: pck [b3403]

Subsystem: Anaplerotic Reactions